Model Exported from COBRA Toolbox (emilpaulitz/PCM): Reactions with no subsystem (part 1 of 3)
Organism: an organism or community that the file does not name
697 reactions and 469 genes.

1. 5-methyltetrahydrofolate:NADP+ oxidoreductase (R01224)
   NADP+ + 5-Methyltetrahydrofolate => NADPH + 3 H+, proton + 5,10-Methylenetetrahydrofolate  (chloroplast)
   Note: Evidence and GPR from Uniprot or BRENDA

2. glutathione:NAD+ oxidoreductase (reversible) (R00094_REV), EC 1.8.1.7
   NADH + H+, proton + Glutathione disulfide => 2 Glutathione + NAD+  (chloroplast)
   Genes: ATBay_0_3G50470

3. glutathione:NAD+ oxidoreductase (R00094), EC 1.8.1.7
   2 Glutathione + NAD+ => NADH + H+, proton + Glutathione disulfide  (chloroplast)
   Genes: ATBay_0_3G50470

4. ADP aminohydrolase (R00123)
   H2O, water + Adenosine 5-diphosphate + 4 H+, proton => IDP + Ammonia  (chloroplast)
   Note: Evidence and GPR from Uniprot or BRENDA

5. ITP:pyruvate 2-O-phosphotransferase (R00724_EXP_1), EC 2.7.1.40
   Phosphoenolpyruvate + 2 H+, proton + IDP => Pyruvate + ITP  (chloroplast)
   Genes: ATBay_0_1G39170 and ATBay_0_3G32240

6. D-alanine:2-oxoglutarate aminotransferase (reversible) (R01148_REV)
   Pyruvate + D-Glutamate => alpha-Ketoglutarate, 2-Oxoglutarate + H+, proton + D-Alanine  (chloroplast)
   Genes: ATBay_0_5G56470
   Note: Imported from aragem model, gpr from Uniprot

7. D-alanine:2-oxoglutarate aminotransferase (R01148)
   alpha-Ketoglutarate, 2-Oxoglutarate + H+, proton + D-Alanine => Pyruvate + D-Glutamate  (chloroplast)
   Genes: ATBay_0_5G56470
   Note: Imported from aragem model, gpr from Uniprot

8. pyruvate:[dihydrolipoyllysine-residue acetyltransferase]-lipoyllysine 2-oxidoreductase (decarboxylating, acceptor-acetylating) (R01699_EXP_1), EC 1.2.4.1
   Pyruvate + H+, proton + Enzyme N6-(lipoyl)lysine => (R)-N6-(S8-acetyldihydrolipoyl)-L-lysine residue + CO2, carbon dioxide  (chloroplast)
   Genes: ATBay_0_1G10080

9. pyruvate:[dihydrolipoyllysine-residue acetyltransferase]-lipoyllysine 2-oxidoreductase (decarboxylating, acceptor-acetylating) (R01699_EXP_2), EC 1.2.4.1
   Pyruvate + H+, proton + Enzyme N6-(lipoyl)lysine => (R)-N6-(S8-acetyldihydrolipoyl)-L-lysine residue + CO2, carbon dioxide  (chloroplast)
   Genes: ATBay_0_1G37080

10. pyruvate:[dihydrolipoyllysine-residue acetyltransferase]-lipoyllysine 2-oxidoreductase (decarboxylating, acceptor-acetylating) (R01699_EXP_3), EC 1.2.4.1
   Pyruvate + H+, proton + Enzyme N6-(lipoyl)lysine => (R)-N6-(S8-acetyldihydrolipoyl)-L-lysine residue + CO2, carbon dioxide  (chloroplast)
   Genes: ATBay_0_2G33920

11. 2-Acetolactate pyruvate-lyase (carboxylating) (reversible) (R03050_REV), EC 2.2.1.6
   Pyruvate + 2-(alpha-Hydroxyethyl)thiamine diphosphate => ThPP, Thiamine pyrophosphate + 2-Acetolactate  (chloroplast)
   Genes: ATBay_0_3G44550

12. 2-Acetolactate pyruvate-lyase (carboxylating) (R03050), EC 2.2.1.6
   ThPP, Thiamine pyrophosphate + 2-Acetolactate => Pyruvate + 2-(alpha-Hydroxyethyl)thiamine diphosphate  (chloroplast)
   Genes: ATBay_0_3G44550

13. (S)-2-Aceto-2-hydroxybutanoate pyruvate-lyase (carboxylating) (R04673), EC 2.2.1.6
   H+, proton + 2-Oxobutanoate + 2-(alpha-Hydroxyethyl)thiamine diphosphate => ThPP, Thiamine pyrophosphate + (S)-2-Aceto-2-hydroxybutanoate  (chloroplast)
   Genes: ATBay_0_3G44550

14. (S)-2-Aceto-2-hydroxybutanoate pyruvate-lyase (carboxylating) (reversible) (R04673_REV), EC 2.2.1.6
   ThPP, Thiamine pyrophosphate + (S)-2-Aceto-2-hydroxybutanoate => H+, proton + 2-Oxobutanoate + 2-(alpha-Hydroxyethyl)thiamine diphosphate  (chloroplast)
   Genes: ATBay_0_3G44550

15. GTP:pyruvate 2-O-phosphotransferase (R00430_EXP_1), EC 2.7.1.40
   Phosphoenolpyruvate + H+, proton + Guanosine diphosphate => Pyruvate + Guanosine triphosphate  (chloroplast)
   Genes: ATBay_0_1G39170 and ATBay_0_3G32240

16. GTP:pyruvate 2-O-phosphotransferase (R00430_EXP_2), EC 2.7.1.40
   Phosphoenolpyruvate + H+, proton + Guanosine diphosphate => Pyruvate + Guanosine triphosphate  (chloroplast)
   Genes: ATBay_0_3G32240 and ATBay_0_5G51600

17. CTP:pyruvate 2-O-phosphotransferase (R00572_EXP_1), EC 2.7.1.40
   Phosphoenolpyruvate + H+, proton + CDP => Pyruvate + Cytidine triphosphate  (chloroplast)
   Genes: ATBay_0_1G39170 and ATBay_0_3G32240

18. CTP:D-fructose-6-phosphate 1-phosphotransferase (R00767_EXP_1), EC 2.7.1.11
   H+, proton + D-Fructose 6-phosphate + Cytidine triphosphate => CDP + Fructose 1,6-bisphosphate  (chloroplast)
   Genes: ATBay_0_2G22310

19. CTP:pyruvate 2-O-phosphotransferase (R00572_EXP_2), EC 2.7.1.40
   Phosphoenolpyruvate + H+, proton + CDP => Pyruvate + Cytidine triphosphate  (chloroplast)
   Genes: ATBay_0_3G32240 and ATBay_0_5G51600

20. CTP:D-fructose-6-phosphate 1-phosphotransferase (R00767_EXP_2), EC 2.7.1.11
   H+, proton + D-Fructose 6-phosphate + Cytidine triphosphate => CDP + Fructose 1,6-bisphosphate  (chloroplast)
   Genes: ATBay_0_5G60220

21. UTP:pyruvate 2-O-phosphotransferase (R00659_EXP_1), EC 2.7.1.40
   Uridine diphosphate + Phosphoenolpyruvate + H+, proton => Pyruvate + Uridine triphosphate  (chloroplast)
   Genes: ATBay_0_1G39170 and ATBay_0_3G32240

22. UTP:D-fructose-6-phosphate 1-phosphotransferase (R00769_EXP_1), EC 2.7.1.11
   Uridine triphosphate + H+, proton + D-Fructose 6-phosphate => Uridine diphosphate + Fructose 1,6-bisphosphate  (chloroplast)
   Genes: ATBay_0_2G22310

23. UTP:pyruvate 2-O-phosphotransferase (R00659_EXP_2), EC 2.7.1.40
   Uridine diphosphate + Phosphoenolpyruvate + H+, proton => Pyruvate + Uridine triphosphate  (chloroplast)
   Genes: ATBay_0_3G32240 and ATBay_0_5G51600

24. UTP:D-fructose-6-phosphate 1-phosphotransferase (R00769_EXP_2), EC 2.7.1.11
   Uridine triphosphate + H+, proton + D-Fructose 6-phosphate => Uridine diphosphate + Fructose 1,6-bisphosphate  (chloroplast)
   Genes: ATBay_0_5G60220

25. ITP:pyruvate 2-O-phosphotransferase (R00724_EXP_2), EC 2.7.1.40
   Phosphoenolpyruvate + 2 H+, proton + IDP => Pyruvate + ITP  (chloroplast)
   Genes: ATBay_0_3G32240 and ATBay_0_5G51600

26. ITP:D-fructose-6-phosphate 1-phosphotransferase (R00770_EXP_1), EC 2.7.1.11
   ITP + D-Fructose 6-phosphate => IDP + Fructose 1,6-bisphosphate  (chloroplast)
   Genes: ATBay_0_2G22310

27. ITP:D-fructose-6-phosphate 1-phosphotransferase (R00770_EXP_2), EC 2.7.1.11
   ITP + D-Fructose 6-phosphate => IDP + Fructose 1,6-bisphosphate  (chloroplast)
   Genes: ATBay_0_5G60220

28. ATP:D-fructose 6-phosphotransferase (R00867)
   Adenosine 5-triphosphate + H+, proton + D-Fructose => Adenosine 5-diphosphate + D-Fructose 6-phosphate  (chloroplast)
   Genes: ATBay_0_1G59490
   Note: Imported from aragem model, gpr from Uniprot

29. ADP:D-ribose-5-phosphate adenylyltransferase (R01052)
   Adenosine 5-diphosphate + 3 H+, proton + D-Ribose 5-phosphate => Orthophosphate + ADP-ribose  (chloroplast)
   Note: Evidence and GPR from Uniprot or BRENDA

30. beta-D-Glucose 6-phosphate ketol-isomerase (reversible) (R03321_REV), EC 5.3.1.9
   D-Fructose 6-phosphate => 2 H+, proton + beta-D-glucose 6-phosphate  (chloroplast)
   Genes: ATBay_0_4G31590

31. dATP:pyruvate 2-O-phosphotransferase (R01138_EXP_1), EC 2.7.1.40
   Phosphoenolpyruvate + H+, proton + dADP => Pyruvate + dATP  (chloroplast)
   Genes: ATBay_0_1G39170 and ATBay_0_3G32240

32. dATP:pyruvate 2-O-phosphotransferase (R01138_EXP_2), EC 2.7.1.40
   Phosphoenolpyruvate + H+, proton + dADP => Pyruvate + dATP  (chloroplast)
   Genes: ATBay_0_3G32240 and ATBay_0_5G51600

33. D-amino-acid:oxygen oxidoreductase (deaminating) (R01340)
   H2O, water + O2, oxygen + H+, proton + D-Amino acid => Hydrogen peroxide + 2-Oxo acid + Ammonia  (chloroplast)
   Note: Evidence and GPR from Uniprot or BRENDA

34. phenylpyruvate:oxygen oxidoreductase (hydroxylating,decarboxylating) (R01372)
   O2, oxygen + H+, proton + Phenylpyruvate => 2-Hydroxyphenylacetate + CO2, carbon dioxide  (chloroplast)
   Note: Evidence and GPR from Uniprot or BRENDA

35. L-glutamine:phenylpyruvate aminotransferase (R01375)
   Glutamine + H+, proton + Phenylpyruvate => 2-Oxoglutaramate + Phenylalanine  (chloroplast)
   Note: Evidence and GPR from Uniprot or BRENDA

36. L-glutamine:phenylpyruvate aminotransferase (reversible) (R01375_REV)
   2-Oxoglutaramate + Phenylalanine => Glutamine + H+, proton + Phenylpyruvate  (chloroplast)
   Note: Evidence and GPR from Uniprot or BRENDA

37. phenylpyruvate keto-enol-isomerase (R01378)
   H+, proton + Phenylpyruvate => 2-Hydroxy-3-phenylpropenoate  (chloroplast)
   Note: Evidence and GPR from Uniprot or BRENDA

38. phenylpyruvate keto-enol-isomerase (reversible) (R01378_REV)
   2-Hydroxy-3-phenylpropenoate => H+, proton + Phenylpyruvate  (chloroplast)
   Note: Evidence and GPR from Uniprot or BRENDA

39. 5,10-Methenyltetrahydrofolate 5-hydrolase (decyclizing) (reversible) (R01655_REV), EC 3.5.4.9
   H+, proton + 10-Formyltetrahydrofolate => H2O, water + 5,10-Methenyltetrahydrofolate  (chloroplast)
   Genes: ATBay_0_4G10710

40. sucrose alpha-glucohydrolase (R00802)
   H2O, water + Sucrose => alpha-D-Glucose + beta-D-Fructose  (chloroplast)
   Genes: ATBay_0_5G29210
   Note: Imported from aragem model, gpr from Uniprot

41. sugar-phosphate phosphohydrolase (R00804)
   H2O, water + Sugar phosphate => Orthophosphate + Sugar  (chloroplast)
   Note: Evidence and GPR from Uniprot or BRENDA

42. L-histidinol:NAD+ oxidoreductase (R01158)
   H2O, water + L-histidinol + 2 NAD+ => 2 NADH + 2 H+, proton + L-Histidine  (chloroplast)
   Note: Imported from aragem model, gpr from Uniprot

43. dGTP:pyruvate 2-O-phosphotransferase (R01858_EXP_1)
   Phosphoenolpyruvate + 2 H+, proton + dGDP => Pyruvate + dGTP  (chloroplast)
   Genes: ATBay_0_1G39170 and ATBay_0_3G32240

44. dGTP:pyruvate 2-O-phosphotransferase (R01858_EXP_2)
   Phosphoenolpyruvate + 2 H+, proton + dGDP => Pyruvate + dGTP  (chloroplast)
   Genes: ATBay_0_3G32240 and ATBay_0_5G51600

45. NADPH:oxidized-thioredoxin oxidoreductase (R02016)
   NADPH + H+, proton + Thioredoxin disulfide => NADP+ + Thioredoxin  (chloroplast)
   Genes: ATBay_0_2G40950

46. O3-acetyl-L-serine:thiosulfate 2-amino-2-carboxyethyltransferase (reducing, L-cysteine-forming); (R04859)
   Thiosulfate + Thioredoxin + O-Acetyl-L-serine => Acetate + 2 H+, proton + Sulfite + Cysteine + Thioredoxin disulfide  (chloroplast)
   Genes: ATBay_0_2G43060

47. O3-acetyl-L-serine:thiosulfate 2-amino-2-carboxyethyltransferase (reducing, L-cysteine-forming); (reversible) (R04859_REV)
   Acetate + 2 H+, proton + Sulfite + Cysteine + Thioredoxin disulfide => Thiosulfate + Thioredoxin + O-Acetyl-L-serine  (chloroplast)
   Genes: ATBay_0_2G43060

48. L-methionine:thioredoxin-disulfide S-oxidoreductase (reversible) (R07606_REV)
   Thioredoxin + L-Methionine (S)-S-oxide => H2O, water + L-Methionine + Thioredoxin disulfide  (chloroplast)
   Genes: ATBay_0_4G32080

49. 5,10-Methenyltetrahydrofolate 5-hydrolase (decyclizing) (R01655), EC 3.5.4.9
   H2O, water + 5,10-Methenyltetrahydrofolate => H+, proton + 10-Formyltetrahydrofolate  (chloroplast)
   Genes: ATBay_0_4G10710

50. D-O-Phosphoserine phosphohydrolase (reversible) (R02853_REV)
   Orthophosphate + 2 H+, proton + D-Serine => H2O, water + O-Phospho-D-serine  (chloroplast)
   Genes: ATBay_0_1G27460

51. D-O-Phosphoserine phosphohydrolase (R02853)
   H2O, water + O-Phospho-D-serine => Orthophosphate + 2 H+, proton + D-Serine  (chloroplast)
   Genes: ATBay_0_1G27460

52. cinnamyl-alcohol:NADP+ oxidoreductase (R03054)
   NADPH + H+, proton + Cinnamaldehyde => NADP+ + Cinnamyl alcohol  (chloroplast)
   Note: Evidence and GPR from Uniprot or BRENDA

53. cinnamyl-alcohol:NADP+ oxidoreductase (reversible) (R03054_REV)
   NADP+ + Cinnamyl alcohol => NADPH + H+, proton + Cinnamaldehyde  (chloroplast)
   Note: Evidence and GPR from Uniprot or BRENDA

54. beta-D-Glucose 6-phosphate ketol-isomerase (R03321), EC 5.3.1.9
   2 H+, proton + beta-D-glucose 6-phosphate => D-Fructose 6-phosphate  (chloroplast)
   Genes: ATBay_0_4G31590

55. N,N-dimethylaniline,NADPH:oxygen oxidoreductase (N-oxide-forming) (R03344)
   NADPH + O2, oxygen + H+, proton + N,N-Dimethylaniline => H2O, water + NADP+ + N,N-Dimethylaniline N-oxide  (chloroplast)
   Genes: ATBay_0_3G26180
   Note: Evidence and GPR from Uniprot or BRENDA

56. 2-Carboxy-D-arabinitol-1-phosphate 1-phosphohydrolase (R04167)
   H2O, water + 2-Carboxy-D-arabinitol 1-phosphate => Orthophosphate + 2 H+, proton + 2-Carboxy-D-arabinitol  (chloroplast)
   Genes: ATBay_0_5G29320

57. 2-Carboxy-D-arabinitol-1-phosphate 1-phosphohydrolase (reversible) (R04167_REV)
   Orthophosphate + 2 H+, proton + 2-Carboxy-D-arabinitol => H2O, water + 2-Carboxy-D-arabinitol 1-phosphate  (chloroplast)
   Genes: ATBay_0_5G29320

58. 2-alpha-L-fucopyranosyl-beta-D-galactoside fucohydrolase (R04270)
   H2O, water + Methyl-2-alpha-L-fucopyranosyl-beta-D-galactoside => L-Fucose + Methyl beta-D-galactoside  (chloroplast)
   Note: Evidence and GPR from Uniprot or BRENDA

59. rxn03005 (R04326)
   H2O, water + 5,10-Methenyltetrahydrofolate + 5-phosphoribosylglycineamide => 2 H+, proton + 5,6,7,8-Tetrahydrofolate + 5-phosphoribosyl-formylglycinamide  (chloroplast)
   Genes: ATBay_0_1G38110
   Note: Imported from aragem model, gpr from Uniprot

60. ATP:adenylylsulfate 3'-phosphotransferase (R04928)
   Adenosine 5-triphosphate + H+, proton + Adenylyl selenate => Adenosine 5-diphosphate + 3'-Phosphoadenylyl selenate  (chloroplast)
   Genes: ATBay_0_2G15650
   Note: Imported from aragem model, gpr from Uniprot

61. rxn11637 (R04940)
   NADPH + 3'-Phosphoadenylyl selenate => NADP+ + Adenosine 3',5'-bisphosphate + H+, proton + Selenite  (chloroplast)
   Note: Evidence and GPR from Uniprot or BRENDA

62. Formyl-L-methionyl peptide amidohydrolase (reversible) (R05635_REV)
   Formate + H+, proton + Methionyl peptide => H2O, water + Formyl-L-methionyl peptide  (chloroplast)
   Genes: ATBay_0_5G22440

63. Formyl-L-methionyl peptide amidohydrolase (R05635)
   H2O, water + Formyl-L-methionyl peptide => Formate + H+, proton + Methionyl peptide  (chloroplast)
   Genes: ATBay_0_5G22440

64. 3-methylbutanol:NAD(P) oxidoreductase (reversible) (R05685_REV)
   NADH + H+, proton + 3-Methylbutanal => 3-Methylbutanol + NAD+  (chloroplast)
   Genes: ATBay_0_1G32810
   Note: Evidence and GPR from Uniprot or BRENDA

65. 3-methylbutanol:NAD(P) oxidoreductase (R05685)
   3-Methylbutanol + NAD+ => NADH + H+, proton + 3-Methylbutanal  (chloroplast)
   Genes: ATBay_0_1G32810
   Note: Evidence and GPR from Uniprot or BRENDA

66. 5,6-dihydro-5-fluorouracil:NADP+ 5-oxidoreductase (R08226)
   NADPH + H+, proton + 5-FU => NADP+ + 5,6-Dihydro-5-fluorouracil  (chloroplast)
   Genes: ATBay_0_3G27050

67. 5,6-dihydro-5-fluorouracil:NADP+ 5-oxidoreductase (reversible) (R08226_REV)
   NADP+ + 5,6-Dihydro-5-fluorouracil => NADPH + H+, proton + 5-FU  (chloroplast)
   Genes: ATBay_0_3G27050

68. 4-glutathionyl cyclophosphamide hydrolase (R08280_EXP_1)
   Glutathione + H+, proton + Aldophosphamide => H2O, water + 4-Glutathionyl cyclophosphamide  (chloroplast)
   Genes: ATBay_0_2G46980
   Note: Imported from aragem model, gpr from Uniprot

69. glutathione: 5-HPETE oxidoreductase (reversible) (R07034_REV)
   H2O, water + Glutathione disulfide + 5(S)-HETE => 2 Glutathione + 5(S)-HPETE  (chloroplast)
   Genes: ATBay_0_2G24670

70. glutathione: 5-HPETE oxidoreductase (R07034)
   2 Glutathione + 5(S)-HPETE => H2O, water + Glutathione disulfide + 5(S)-HETE  (chloroplast)
   Genes: ATBay_0_2G24670

71. glutathione: 15-HPETE oxidoreductase (reversible) (R07035_REV)
   H2O, water + Glutathione disulfide + (15S)-15-Hydroxy-5,8,11-cis-13-trans-eicosatetraenoate => 2 Glutathione + 15(S)-HPETE  (chloroplast)
   Genes: ATBay_0_2G24670

72. glutathione: 15-HPETE oxidoreductase (R07035)
   2 Glutathione + 15(S)-HPETE => H2O, water + Glutathione disulfide + (15S)-15-Hydroxy-5,8,11-cis-13-trans-eicosatetraenoate  (chloroplast)
   Genes: ATBay_0_2G24670

73. L-methionine:thioredoxin-disulfide S-oxidoreductase (R07606)
   H2O, water + L-Methionine + Thioredoxin disulfide => Thioredoxin + L-Methionine (S)-S-oxide  (chloroplast)
   Genes: ATBay_0_4G32080

74. fatty acylamide amidohydrolase (R09536)
   H2O, water + Anandamide => Ethanolamine + Arachidonate  (chloroplast)
   Note: Evidence and GPR from Uniprot or BRENDA

75. O-acetyl-ADP-D-ribose carboxylesterase (R12391)
   H2O, water + O-Acetyl-ADP-ribose => Acetate + H+, proton + ADP-ribose  (chloroplast)
   Note: Evidence and GPR from Uniprot or BRENDA

76. 4-glutathionyl cyclophosphamide hydrolase (R08280_EXP_2)
   Glutathione + H+, proton + Aldophosphamide => H2O, water + 4-Glutathionyl cyclophosphamide  (chloroplast)
   Genes: ATBay_0_3G50870
   Note: Imported from aragem model, gpr from Uniprot

77. ferredoxin:thioredoxin disulfide oxidoreductase (R09502)
   2 H+, proton + 2 Reduced ferredoxin + Thioredoxin disulfide => 2 Oxidized ferredoxin + Thioredoxin  (chloroplast)
   Genes: ATBay_0_2G13020

78. magnesium-protoporphyrin-IX 13-monomethyl ester,NADPH:oxygen oxidoreductase (hydroxylating) (R10068)
   3 NADPH + 3 O2, oxygen + 2 H+, proton + Magnesium protoporphyrin monomethyl ester => 5 H2O, water + 3 NADP+ + Divinylprotochlorophyllide  (chloroplast)
   Genes: ATBay_0_3G52640
   Note: Imported from aragem model, gpr from Uniprot

79. L-glutamate:ferredoxin oxidoreductase (deaminating) (R10086_EXP_1), EC 1.4.7.1
   alpha-Ketoglutarate, 2-Oxoglutarate + 2 H+, proton + 2 Reduced ferredoxin + Ammonia => H2O, water + Glutamate + 2 Oxidized ferredoxin  (chloroplast)
   Genes: ATBay_0_2G40510

80. L-glutamate:ferredoxin oxidoreductase (deaminating) (R10086_EXP_2), EC 1.4.7.1
   alpha-Ketoglutarate, 2-Oxoglutarate + 2 H+, proton + 2 Reduced ferredoxin + Ammonia => H2O, water + Glutamate + 2 Oxidized ferredoxin  (chloroplast)
   Genes: ATBay_0_5G13020

81. L-glutamate:ferredoxin oxidoreductase (deaminating) (R10086_EXP_3), EC 1.4.7.1
   alpha-Ketoglutarate, 2-Oxoglutarate + 2 H+, proton + 2 Reduced ferredoxin + Ammonia => H2O, water + Glutamate + 2 Oxidized ferredoxin  (chloroplast)
   Genes: ATBay_0_5G52120

82. tRNA (N6-dimethylallyladenosine):sulfur-donor,S-adenosyl-L-methionine C2-methylthiotransferase (reversible) (R10645_REV), EC 2.8.4.3
   NADP+ + L-Methionine + H+, proton + 5'-Deoxyadenosine + 2-Methylthio-N6-dimethylallyladenine in tRNA + Adenosylhomocysteine => NADPH + tRNA containing 6-isopentenyladenosine + Sulfur donor + 2 S-Adenosylmethionine  (chloroplast)
   Genes: ATBay_0_4G43400

83. tRNA (N6-dimethylallyladenosine):sulfur-donor,S-adenosyl-L-methionine C2-methylthiotransferase (R10645), EC 2.8.4.3
   NADPH + tRNA containing 6-isopentenyladenosine + Sulfur donor + 2 S-Adenosylmethionine => NADP+ + L-Methionine + H+, proton + 5'-Deoxyadenosine + 2-Methylthio-N6-dimethylallyladenine in tRNA + Adenosylhomocysteine  (chloroplast)
   Genes: ATBay_0_4G43400

84. (reversible) (R10646_REV), EC 2.8.4.3
   NADP+ + L-Methionine + 5'-Deoxyadenosine + 2-Thio-N6-dimethylallyladenine in tRNA => NADPH + tRNA containing 6-isopentenyladenosine + Sulfur donor + S-Adenosylmethionine  (chloroplast)
   Genes: ATBay_0_4G43400

85. R10646, EC 2.8.4.3
   NADPH + tRNA containing 6-isopentenyladenosine + Sulfur donor + S-Adenosylmethionine => NADP+ + L-Methionine + 5'-Deoxyadenosine + 2-Thio-N6-dimethylallyladenine in tRNA  (chloroplast)
   Genes: ATBay_0_4G43400

86. R10647, EC 2.8.4.3
   2-Thio-N6-dimethylallyladenine in tRNA + S-Adenosylmethionine => H+, proton + 2-Methylthio-N6-dimethylallyladenine in tRNA + Adenosylhomocysteine  (chloroplast)
   Genes: ATBay_0_4G43400

87. (reversible) (R10647_REV), EC 2.8.4.3
   H+, proton + 2-Methylthio-N6-dimethylallyladenine in tRNA + Adenosylhomocysteine => 2-Thio-N6-dimethylallyladenine in tRNA + S-Adenosylmethionine  (chloroplast)
   Genes: ATBay_0_4G43400

88. adomet-dependent methyltransferase (aMetMethTr), EC 2.1.1.-
   Tetrahydropteroyltri-L-glutamate + S-Adenosylmethionine => H+, proton + 5-Methyltetrahydropteroyltri-L-glutamate + Adenosylhomocysteine  (chloroplast)
   Note: see doi.org/10.1074/jbc.M313250200

89. ATP:HCO3- phosphotransferase (R10948_EXP_1), EC 6.3.5.5
   Adenosine 5-triphosphate + 2 H+, proton + Bicarbonate => Adenosine 5-diphosphate + Carboxyphosphate  (chloroplast)
   Genes: ATBay_0_1G36850

90. R10949_EXP_1, EC 6.3.5.5
   Carboxyphosphate + Ammonia => Orthophosphate + 3 H+, proton + Carbamate  (chloroplast)
   Genes: ATBay_0_1G36850

91. ATP:HCO3- phosphotransferase (R10948_EXP_2), EC 6.3.5.5
   Adenosine 5-triphosphate + 2 H+, proton + Bicarbonate => Adenosine 5-diphosphate + Carboxyphosphate  (chloroplast)
   Genes: ATBay_0_3G36840

92. R10949_EXP_2, EC 6.3.5.5
   Carboxyphosphate + Ammonia => Orthophosphate + 3 H+, proton + Carbamate  (chloroplast)
   Genes: ATBay_0_3G36840

93. R11227
   O2, oxygen + 2 H+, proton + 2 Reduced ferredoxin + Pheophorbide a => H2O, water + 2 Oxidized ferredoxin + Epoxypheophorbide a  (chloroplast)
   Genes: ATBay_0_3G41270
   Note: Imported from aragem model, gpr from Uniprot

94. adomet-dependent methyltransferase (reversible) (aMetMethTr_REV), EC 2.1.1.-
   H+, proton + 5-Methyltetrahydropteroyltri-L-glutamate + Adenosylhomocysteine => Tetrahydropteroyltri-L-glutamate + S-Adenosylmethionine  (chloroplast)
   Note: see doi.org/10.1074/jbc.M313250200

95. L-cysteine:sulfur-acceptor sulfurtransferase (R11528), EC 2.8.1.7
   Cysteine + [Protein]-L-cysteine => L-Alanine + [Protein]-S-sulfanyl-L-cysteine  (chloroplast)
   Genes: ATBay_0_1G17400

96. L-cysteine:sulfur-acceptor sulfurtransferase (reversible) (R11528_REV), EC 2.8.1.7
   L-Alanine + [Protein]-S-sulfanyl-L-cysteine => Cysteine + [Protein]-L-cysteine  (chloroplast)
   Genes: ATBay_0_1G17400

97. [enzyme]-S-sulfanylcysteine:sulfur-acceptor sulfurtransferase (R11529), EC 2.8.1.7
   [Protein]-L-cysteine + [Enzyme]-S-sulfanylcysteine => [Enzyme]-cysteine + [Protein]-S-sulfanyl-L-cysteine  (chloroplast)
   Genes: ATBay_0_1G17400

98. [enzyme]-S-sulfanylcysteine:sulfur-acceptor sulfurtransferase (reversible) (R11529_REV), EC 2.8.1.7
   [Enzyme]-cysteine + [Protein]-S-sulfanyl-L-cysteine => [Protein]-L-cysteine + [Enzyme]-S-sulfanylcysteine  (chloroplast)
   Genes: ATBay_0_1G17400

99. 5,10-methylenetetrahydrofolate:NADP+ oxidoreductase (reversible) (R01220_REV), EC 1.5.1.5
   NADPH + 5,10-Methenyltetrahydrofolate => NADP+ + 5,10-Methylenetetrahydrofolate  (chloroplast)
   Genes: ATBay_0_4G10710

100. 5,10-methylenetetrahydrofolate:NADP+ oxidoreductase (R01220), EC 1.5.1.5
   NADP+ + 5,10-Methylenetetrahydrofolate => NADPH + 5,10-Methenyltetrahydrofolate  (chloroplast)
   Genes: ATBay_0_4G10710

101. 2-acetolactate methylmutase (R03052)
   2-Acetolactate => 3-Hydroxy-3-methyl-2-oxobutanoic acid  (chloroplast)
   Note: Evidence and GPR from Uniprot or BRENDA

102. 4-coumaroyl-CoA:agmatine N4-coumaroyltransferase (R01617)
   Agmatine + p-Coumaroyl-CoA => 4 H+, proton + p-Coumaroylagmatine + CoA  (chloroplast)
   Note: Evidence and GPR from Uniprot or BRENDA

103. 4-hydroxy-2-oxo-heptandioate succinate-semialdehyde-lyase (pyruvate-forming) (R01645)
   4-Hydroxy-2-oxo-heptanedioate => Pyruvate + H+, proton + Succinate semialdehyde  (chloroplast)
   Note: Evidence and GPR from Uniprot or BRENDA

104. acetyl-CoA:kanamycin-B N6'-acetyltransferase (R01889)
   [FA0705] CoA 2:0 [Acetyl coenzyme A] + Kanamycin B => N6'-Acetylkanamycin-B + CoA  (chloroplast)
   Note: Evidence and GPR from Uniprot or BRENDA

105. valine:(S)-3-methyl-2-oxopentanoate aminotransferase (R02200)
   L-Valine + (S)-3-Methyl-2-oxopentanoic acid => H+, proton + L-Isoleucine + 3-Methyl-2-oxobutanoate  (chloroplast)
   Note: Evidence and GPR from Uniprot or BRENDA

106. (5Z,13E)-(15S)-9alpha,11alpha-epidioxy-15-hydroxyprosta-5,13- dienoate E-isomerase (R02265)
   Prostaglandin H2 => Prostaglandin E2  (chloroplast)
   Note: Evidence and GPR from Uniprot or BRENDA

107. (5Z,13E)-(15S)-9alpha,11alpha-epidioxy-15-hydroxyprosta-5,13-thromboxane-A2-isomerase (R02268)
   Prostaglandin H2 => Thromboxane A2  (chloroplast)
   Note: Evidence and GPR from Uniprot or BRENDA

108. benzoyl-CoA:anthranilate N-benzoyltransferase (R02453)
   Anthranilate + Benzoyl-CoA => 3 H+, proton + N-Benzoylanthranilate + CoA  (chloroplast)
   Note: Evidence and GPR from Uniprot or BRENDA

109. 1-palmitoylglycerol-3-phosphate:NADP+ oxidoreductase (R03357)
   NADP+ + 1-Palmitoylglycerol 3-phosphate => NADPH + H+, proton + Palmitoylglycerone phosphate  (chloroplast)
   Note: Evidence and GPR from Uniprot or BRENDA

110. UDPglucose:salicyl-alcohol beta-D-glucosyltransferase (R03558)
   UDP-Glucose + Salicyl alcohol => Uridine diphosphate + H+, proton + Salicin  (chloroplast)
   Note: Evidence and GPR from Uniprot or BRENDA

111. UDPglucose:scopoletin O-beta-D-glucosyltransferase (R03594)
   UDP-Glucose + Scopoletin => Uridine diphosphate + H+, proton + Scopolin  (chloroplast)
   Note: Evidence and GPR from Uniprot or BRENDA

112. 4a-hydroxytetrahydrobiopterin hydro-lyase (R04734)
   4a-Hydroxytetrahydrobiopterin => H2O, water + Dihydrobiopterin  (chloroplast)
   Genes: ATBay_0_5G49860
   Note: Evidence and GPR from Uniprot or BRENDA

113. rxn03567 (R05395_EXP_1)
   cis-2,3-Dihydrodiol 1,1,1-trichloro-2,2-bis(4'-chlorophenyl)ethane + NAD+ => NADH + H+, proton + 2,3-Dihydroxy-1,1,1-trichloro-2,2-bis(4'-chlorophenyl)ethane  (chloroplast)
   Genes: ATBay_0_1G12540
   Note: Imported from aragem model, gpr from Uniprot

114. rxn03567 (R05395_EXP_2)
   cis-2,3-Dihydrodiol 1,1,1-trichloro-2,2-bis(4'-chlorophenyl)ethane + NAD+ => NADH + H+, proton + 2,3-Dihydroxy-1,1,1-trichloro-2,2-bis(4'-chlorophenyl)ethane  (chloroplast)
   Genes: ATBay_0_1G24640
   Note: Imported from aragem model, gpr from Uniprot

115. rxn03567 (R05395_EXP_3)
   cis-2,3-Dihydrodiol 1,1,1-trichloro-2,2-bis(4'-chlorophenyl)ethane + NAD+ => NADH + H+, proton + 2,3-Dihydroxy-1,1,1-trichloro-2,2-bis(4'-chlorophenyl)ethane  (chloroplast)
   Genes: ATBay_0_1G32210
   Note: Imported from aragem model, gpr from Uniprot

116. rxn03567 (R05395_EXP_4)
   cis-2,3-Dihydrodiol 1,1,1-trichloro-2,2-bis(4'-chlorophenyl)ethane + NAD+ => NADH + H+, proton + 2,3-Dihydroxy-1,1,1-trichloro-2,2-bis(4'-chlorophenyl)ethane  (chloroplast)
   Genes: ATBay_0_1G67130
   Note: Imported from aragem model, gpr from Uniprot

117. rxn03567 (R05395_EXP_5)
   cis-2,3-Dihydrodiol 1,1,1-trichloro-2,2-bis(4'-chlorophenyl)ethane + NAD+ => NADH + H+, proton + 2,3-Dihydroxy-1,1,1-trichloro-2,2-bis(4'-chlorophenyl)ethane  (chloroplast)
   Genes: ATBay_0_2G13730
   Note: Imported from aragem model, gpr from Uniprot

118. rxn03567 (R05395_EXP_6)
   cis-2,3-Dihydrodiol 1,1,1-trichloro-2,2-bis(4'-chlorophenyl)ethane + NAD+ => NADH + H+, proton + 2,3-Dihydroxy-1,1,1-trichloro-2,2-bis(4'-chlorophenyl)ethane  (chloroplast)
   Genes: ATBay_0_3G27050
   Note: Imported from aragem model, gpr from Uniprot

119. rxn03567 (R05395_EXP_7)
   cis-2,3-Dihydrodiol 1,1,1-trichloro-2,2-bis(4'-chlorophenyl)ethane + NAD+ => NADH + H+, proton + 2,3-Dihydroxy-1,1,1-trichloro-2,2-bis(4'-chlorophenyl)ethane  (chloroplast)
   Genes: ATBay_0_4G34460
   Note: Imported from aragem model, gpr from Uniprot

120. rxn03567 (R05395_EXP_8)
   cis-2,3-Dihydrodiol 1,1,1-trichloro-2,2-bis(4'-chlorophenyl)ethane + NAD+ => NADH + H+, proton + 2,3-Dihydroxy-1,1,1-trichloro-2,2-bis(4'-chlorophenyl)ethane  (chloroplast)
   Genes: ATBay_0_5G26230
   Note: Imported from aragem model, gpr from Uniprot

121. rxn03567 (R05395_EXP_9)
   cis-2,3-Dihydrodiol 1,1,1-trichloro-2,2-bis(4'-chlorophenyl)ethane + NAD+ => NADH + H+, proton + 2,3-Dihydroxy-1,1,1-trichloro-2,2-bis(4'-chlorophenyl)ethane  (chloroplast)
   Genes: ATBay_0_5G52860
   Note: Imported from aragem model, gpr from Uniprot

122. rxn03568 (R05396_EXP_1)
   NADP+ + cis-2,3-Dihydrodiol 1,1,1-trichloro-2,2-bis(4'-chlorophenyl)ethane => NADPH + H+, proton + 2,3-Dihydroxy-1,1,1-trichloro-2,2-bis(4'-chlorophenyl)ethane  (chloroplast)
   Genes: ATBay_0_1G12540
   Note: Imported from aragem model, gpr from Uniprot

123. rxn03568 (R05396_EXP_2)
   NADP+ + cis-2,3-Dihydrodiol 1,1,1-trichloro-2,2-bis(4'-chlorophenyl)ethane => NADPH + H+, proton + 2,3-Dihydroxy-1,1,1-trichloro-2,2-bis(4'-chlorophenyl)ethane  (chloroplast)
   Genes: ATBay_0_1G24640
   Note: Imported from aragem model, gpr from Uniprot

124. rxn03568 (R05396_EXP_3)
   NADP+ + cis-2,3-Dihydrodiol 1,1,1-trichloro-2,2-bis(4'-chlorophenyl)ethane => NADPH + H+, proton + 2,3-Dihydroxy-1,1,1-trichloro-2,2-bis(4'-chlorophenyl)ethane  (chloroplast)
   Genes: ATBay_0_1G32210
   Note: Imported from aragem model, gpr from Uniprot

125. rxn03568 (R05396_EXP_4)
   NADP+ + cis-2,3-Dihydrodiol 1,1,1-trichloro-2,2-bis(4'-chlorophenyl)ethane => NADPH + H+, proton + 2,3-Dihydroxy-1,1,1-trichloro-2,2-bis(4'-chlorophenyl)ethane  (chloroplast)
   Genes: ATBay_0_1G67130
   Note: Imported from aragem model, gpr from Uniprot

126. rxn03568 (R05396_EXP_5)
   NADP+ + cis-2,3-Dihydrodiol 1,1,1-trichloro-2,2-bis(4'-chlorophenyl)ethane => NADPH + H+, proton + 2,3-Dihydroxy-1,1,1-trichloro-2,2-bis(4'-chlorophenyl)ethane  (chloroplast)
   Genes: ATBay_0_2G13730
   Note: Imported from aragem model, gpr from Uniprot

127. rxn03568 (R05396_EXP_6)
   NADP+ + cis-2,3-Dihydrodiol 1,1,1-trichloro-2,2-bis(4'-chlorophenyl)ethane => NADPH + H+, proton + 2,3-Dihydroxy-1,1,1-trichloro-2,2-bis(4'-chlorophenyl)ethane  (chloroplast)
   Genes: ATBay_0_3G27050
   Note: Imported from aragem model, gpr from Uniprot

128. rxn03568 (R05396_EXP_7)
   NADP+ + cis-2,3-Dihydrodiol 1,1,1-trichloro-2,2-bis(4'-chlorophenyl)ethane => NADPH + H+, proton + 2,3-Dihydroxy-1,1,1-trichloro-2,2-bis(4'-chlorophenyl)ethane  (chloroplast)
   Genes: ATBay_0_4G34460
   Note: Imported from aragem model, gpr from Uniprot

129. rxn03568 (R05396_EXP_8)
   NADP+ + cis-2,3-Dihydrodiol 1,1,1-trichloro-2,2-bis(4'-chlorophenyl)ethane => NADPH + H+, proton + 2,3-Dihydroxy-1,1,1-trichloro-2,2-bis(4'-chlorophenyl)ethane  (chloroplast)
   Genes: ATBay_0_5G26230
   Note: Imported from aragem model, gpr from Uniprot

130. rxn03568 (R05396_EXP_9)
   NADP+ + cis-2,3-Dihydrodiol 1,1,1-trichloro-2,2-bis(4'-chlorophenyl)ethane => NADPH + H+, proton + 2,3-Dihydroxy-1,1,1-trichloro-2,2-bis(4'-chlorophenyl)ethane  (chloroplast)
   Genes: ATBay_0_5G52860
   Note: Imported from aragem model, gpr from Uniprot

131. R07510
   15-cis-Phytoene => 9,9'-dicis-zeta-Carotene  (chloroplast)
   Genes: ATBay_0_4G26400
   Note: Imported from aragem model, gpr from Uniprot

132. geranylgeranyl-diphosphate:geranylgeranyl-diphosphate geranylgeranyltransferase (R07916)
   2 Geranylgeranyl_diphosphate => 2 Diphosphate, Pyrophosphate + all-trans-Phytoene  (chloroplast)
   Genes: ATBay_0_5G24870
   Note: Imported from aragem model, gpr from Uniprot

133. rxn12008 (R05611_EXP_1)
   Diphosphate, Pyrophosphate + all-trans-Octaprenyl diphosphate => [PR0101] Isopentenyl_diphosphate + all-trans-Heptaprenyl diphosphate  (chloroplast)
   Genes: ATBay_0_2G18720
   Note: Imported from aragem model, gpr from Uniprot

134. trans-hexaprenyltranstransferase (R05612_EXP_1)
   [PR0101] Isopentenyl_diphosphate + all-trans-Hexaprenyl diphosphate => Diphosphate, Pyrophosphate + all-trans-Heptaprenyl diphosphate  (chloroplast)
   Genes: ATBay_0_2G18720
   Note: Imported from aragem model, gpr from Uniprot

135. rxn12008 (R05611_EXP_2)
   Diphosphate, Pyrophosphate + all-trans-Octaprenyl diphosphate => [PR0101] Isopentenyl_diphosphate + all-trans-Heptaprenyl diphosphate  (chloroplast)
   Genes: ATBay_0_3G23630
   Note: Imported from aragem model, gpr from Uniprot

136. trans-hexaprenyltranstransferase (R05612_EXP_2)
   [PR0101] Isopentenyl_diphosphate + all-trans-Hexaprenyl diphosphate => Diphosphate, Pyrophosphate + all-trans-Heptaprenyl diphosphate  (chloroplast)
   Genes: ATBay_0_3G23630
   Note: Imported from aragem model, gpr from Uniprot

137. rxn12008 (R05611_EXP_3)
   Diphosphate, Pyrophosphate + all-trans-Octaprenyl diphosphate => [PR0101] Isopentenyl_diphosphate + all-trans-Heptaprenyl diphosphate  (chloroplast)
   Genes: ATBay_0_3G23660
   Note: Imported from aragem model, gpr from Uniprot

138. trans-hexaprenyltranstransferase (R05612_EXP_3)
   [PR0101] Isopentenyl_diphosphate + all-trans-Hexaprenyl diphosphate => Diphosphate, Pyrophosphate + all-trans-Heptaprenyl diphosphate  (chloroplast)
   Genes: ATBay_0_3G23660
   Note: Imported from aragem model, gpr from Uniprot

139. rxn12008 (R05611_EXP_4)
   Diphosphate, Pyrophosphate + all-trans-Octaprenyl diphosphate => [PR0101] Isopentenyl_diphosphate + all-trans-Heptaprenyl diphosphate  (chloroplast)
   Genes: ATBay_0_3G23680
   Note: Imported from aragem model, gpr from Uniprot

140. trans-hexaprenyltranstransferase (R05612_EXP_4)
   [PR0101] Isopentenyl_diphosphate + all-trans-Hexaprenyl diphosphate => Diphosphate, Pyrophosphate + all-trans-Heptaprenyl diphosphate  (chloroplast)
   Genes: ATBay_0_3G23680
   Note: Imported from aragem model, gpr from Uniprot

141. rxn12008 (R05611_EXP_5)
   Diphosphate, Pyrophosphate + all-trans-Octaprenyl diphosphate => [PR0101] Isopentenyl_diphosphate + all-trans-Heptaprenyl diphosphate  (chloroplast)
   Genes: ATBay_0_3G38370
   Note: Imported from aragem model, gpr from Uniprot

142. trans-hexaprenyltranstransferase (R05612_EXP_5)
   [PR0101] Isopentenyl_diphosphate + all-trans-Hexaprenyl diphosphate => Diphosphate, Pyrophosphate + all-trans-Heptaprenyl diphosphate  (chloroplast)
   Genes: ATBay_0_3G38370
   Note: Imported from aragem model, gpr from Uniprot

143. rxn12008 (R05611_EXP_6)
   Diphosphate, Pyrophosphate + all-trans-Octaprenyl diphosphate => [PR0101] Isopentenyl_diphosphate + all-trans-Heptaprenyl diphosphate  (chloroplast)
   Genes: ATBay_0_4G43810
   Note: Imported from aragem model, gpr from Uniprot

144. trans-hexaprenyltranstransferase (R05612_EXP_6)
   [PR0101] Isopentenyl_diphosphate + all-trans-Hexaprenyl diphosphate => Diphosphate, Pyrophosphate + all-trans-Heptaprenyl diphosphate  (chloroplast)
   Genes: ATBay_0_4G43810
   Note: Imported from aragem model, gpr from Uniprot

145. PPTT (R05613_EXP_1)
   [PR0101] Isopentenyl_diphosphate + all-trans-Pentaprenyl diphosphate => Diphosphate, Pyrophosphate + all-trans-Hexaprenyl diphosphate  (chloroplast)
   Genes: ATBay_0_2G18720
   Note: Imported from aragem model, gpr from Uniprot